A KEGG organism pathway
Organism: Actinobacillus genomosp. 2 (Prokaryotes > Bacteria > other Gammaproteobacteria > Actinobacillus)
Genes are placed on KEGG's reference pathway by orthology. The organism may not use every step.

Reactions
* 7-Methyl-3-oxo-6-octenoyl-CoA => 5-Methylhex-4-enoyl-CoA. 7-Methyl-3-oxo-6-octenoyl-CoA + CoA <=> 5-Methylhex-4-enoyl-CoA + Acetyl-CoA (R08091, EC 2.3.1.16). Catalysed by acetyl-CoA acyltransferase: NYR60_02225.
* (2E)-5-Methylhexa-2,4-dienoyl-CoA => 3-Hydroxy-5-methylhex-4-enoyl-CoA. (2E)-5-Methylhexa-2,4-dienoyl-CoA + H2O <=> 3-Hydroxy-5-methylhex-4-enoyl-CoA (R08093, EC 4.2.1.17). Catalysed by 3-hydroxyacyl-CoA dehydrogenase / enoyl-CoA hydratase / 3-hydroxybutyryl-CoA epimerase: NYR60_02220.
* 3-Hydroxy-5-methylhex-4-enoyl-CoA => 5-Methyl-3-oxo-4-hexenoyl-CoA. 3-Hydroxy-5-methylhex-4-enoyl-CoA + NAD+ <=> 5-Methyl-3-oxo-4-hexenoyl-CoA + NADH + H+ (R08094, EC 1.1.1.35). Catalysed by 3-hydroxyacyl-CoA dehydrogenase / enoyl-CoA hydratase / 3-hydroxybutyryl-CoA epimerase: NYR60_02220.
* 5-Methyl-3-oxo-4-hexenoyl-CoA => 3-Methylcrotonyl-CoA. 5-Methyl-3-oxo-4-hexenoyl-CoA + CoA <=> 3-Methylcrotonyl-CoA + Acetyl-CoA (R08095, EC 2.3.1.16). Catalysed by acetyl-CoA acyltransferase: NYR60_02225.
* cis-2-Methyl-5-isopropylhexa-2,5-dienoyl-CoA => 3-Hydroxy-2,6-dimethyl-5-methylene-heptanoyl-CoA. cis-2-Methyl-5-isopropylhexa-2,5-dienoyl-CoA + H2O <=> 3-Hydroxy-2,6-dimethyl-5-methylene-heptanoyl-CoA (R06411, EC 4.2.1.17). Catalysed by 3-hydroxyacyl-CoA dehydrogenase / enoyl-CoA hydratase / 3-hydroxybutyryl-CoA epimerase: NYR60_02220.
* trans-2-Methyl-5-isopropylhexa-2,5-dienoyl-CoA => 3-Hydroxy-2,6-dimethyl-5-methylene-heptanoyl-CoA. trans-2-Methyl-5-isopropylhexa-2,5-dienoyl-CoA + H2O <=> 3-Hydroxy-2,6-dimethyl-5-methylene-heptanoyl-CoA (R06412, EC 4.2.1.17). Catalysed by 3-hydroxyacyl-CoA dehydrogenase / enoyl-CoA hydratase / 3-hydroxybutyryl-CoA epimerase: NYR60_02220.

This pathway is Pinene, camphor and geraniol degradation - Actinobacillus genomosp. 2.
KEGG pathway agk00907
Class: Metabolism > Metabolism of terpenoids and polyketides
